Cardiolipin Biosynthesis CL(20:2(11Z,14Z)/18:0/16:0/18:2(9Z,12Z)) (PW324040)

Organism: Mus musculus
Category: Metabolic
Propagated by homology from PW239916

Reactions among these elements
1. Dihydroxyacetone phosphate + NADH => Glycerol 3-phosphate + NAD; catalysed by Glycerol-3-phosphate dehydrogenase [NAD(+)], cytoplasmic (Gpd1)
2. Eicosadienoyl-CoA + Glycerol 3-phosphate => Coenzyme A + LysoPA(20:2(11Z,14Z)/0:0); catalysed by Glycerol-3-phosphate acyltransferase (Gpam)

Proteins
Glycerol-3-phosphate dehydrogenase [NAD(+)], cytoplasmic (Gpd1, P13707); Glycerol-3-phosphate dehydrogenase [NAD(+)], cytoplasmic (Gpd1, Q5DTS5); 1-Acyl-sn-glycerol-3-phosphate acyltransferase epsilon (Agpat5, Q9D1E8); 1-acyl-sn-glycerol-3-phosphate acyltransferase epsilon (Agpat5, Q8CGN6); Phosphatidate cytidylyltransferase 2 (Cds2, Q99L43); Phosphatidate cytidylyltransferase 2 (Cds2, Q6NSU1); CDP-diacylglycerol--glycerol-3-phosphate 3-phosphatidyltransferase, mitochondrial (Pgs1, Q8BHF7); CDP-diacylglycerol--glycerol-3-phosphate 3-phosphatidyltransferase, mitochondrial (Pgs1, Q8R4R7); Phosphatidylglycerophosphatase and protein-tyrosine phosphatase 1 (Ptpmt1, Q66GT5); Phosphatidylglycerophosphatase and protein-tyrosine phosphatase 1 (Ptpmt1, Q9D622); Glycerol-3-phosphate acyltransferase; Cardiolipin synthase

Genes in the diagram
Gpam, Crls1

Metabolites
CDP-DG(16:0/18:2(9Z,12Z)); Coenzyme A; Cytidine monophosphate; Cytidine triphosphate; Dihydroxyacetone phosphate; Eicosadienoyl-CoA; Glycerol 3-phosphate; Hydrogen Ion; LysoPA(20:2(11Z,14Z)/0:0); NAD; NADH; PA(20:2(11Z,14Z)/18:0); PG(16:0/16:0); Phosphate; Pyrophosphate; Stearoyl-CoA; Water

Description
Cardiolipin (CL) is an important component of the inner mitochondrial membrane where it constitutes about 20% of the total lipid composition. It is essential for the optimal function of numerous enzymes that are involved in mitochondrial energy metabolism (Wikipedia). Cardiolipin biosynthesis occurs mainly in the mitochondria, but there also exists an alternative synthesis route for CDP-diacylglycerol that takes place in the endoplasmic reticulum. This second route may supplement this pathway. All membrane-localized enzymes are coloured dark green in the image. First, dihydroxyacetone phosphate (or glycerone phosphate) from glycolysis is used by the cytosolic enzyme glycerol-3-phosphate dehydrogenase [NAD(+)] to synthesize sn-glycerol 3-phosphate. Second, the mitochondrial outer membrane enzyme glycerol-3-phosphate acyltransferase esterifies an acyl-group to the sn-1 position of sn-glycerol 3-phosphate to form 1-acyl-sn-glycerol 3-phosphate (lysophosphatidic acid or LPA). Third, the enzyme 1-acyl-sn-glycerol-3-phosphate acyltransferase converts LPA into phosphatidic acid (PA or 1,2-diacyl-sn-glycerol 3-phosphate) by esterifying an acyl-group to the sn-2 position of the glycerol backbone. PA is then transferred to the inner mitochondrial membrane to continue cardiolipin synthesis. Fourth, magnesium-dependent phosphatidate cytidylyltransferase catalyzes the conversion of PA into CDP-diacylglycerol. Fifth, CDP-diacylglycerol--glycerol-3-phosphate 3-phosphatidyltransferase synthesizes phosphatidylglycerophosphate (PGP). Sixth, phosphatidylglycerophosphatase and protein-tyrosine phosphatase dephosphorylates PGP to form phosphatidylglycerol (PG). Last, cardiolipin synthase catalyzes the synthesis of cardiolipin by transferring a phosphatidyl group from a second CDP-diacylglycerol to PG. It requires a divalent metal cation cofactor.